Organism: Saccharomyces cerevisiae
Category: Metabolite Pathway / Metabolic

## Reactions and transport
1. Hydrogen Ion + Glycerone phosphate + NADPH => NADP + Glycerol 3-phosphate
2. (2E)-Hexadecenoyl-CoA + Glycerol 3-phosphate => Coenzyme A + 1-palmitoylglycerol 3-phosphate; catalysed by Glycerol-3-phosphate O-acyltransferase (GPT2, SCT1)
3. Palmityl-CoA + 1-palmitoylglycerol 3-phosphate => Coenzyme A + PA(14:1(9Z)/15:0); catalysed by oleoyl-CoA: lysophosphatidate acyltransferase (LOA1, ALE1, TGL4, SLC1, TGL5)
4. Transport: PA(14:1(9Z)/15:0) [Endoplasmic Reticulum] => PA(14:1(9Z)/15:0) [Mitochondrial Outer Membrane]; transporter: ERMES COMPLEX (MMM1, MDM12, MDM10, MDM34)
5. Transport: PA(14:1(9Z)/15:0) [Mitochondrial Outer Membrane] => PA(14:1(9Z)/15:0) [Inner Membrane]; transporter: Ups1/Mdm35p heterodimer (UPS1, MDM35)
6. Cytidine triphosphate + Hydrogen Ion + PA(14:1(9Z)/15:0) => CDP-DG(14:1(9Z)/15:0) + Pyrophosphate; catalysed by Phosphatidate cytidylyltransferase (CDS1, TAM41); EC 2.7.7.41
7. CDP-DG(14:1(9Z)/15:0) + Glycerol 3-phosphate => Cytidine monophosphate + PGP(16:0/16:0) + Hydrogen Ion; catalysed by CDP-diacylglycerol--glycerol-3-phosphate 3-phosphatidyltransferase (PGS1); EC 2.7.8.5
8. Water + PGP(16:0/16:0) => PG(16:0/16:0) + Phosphate; catalysed by Phosphatidylglycerophosphatase GEP4, mitochondrial (GEP4); EC 3.1.3.27
9. PG(16:0/16:0) + CDP-DG(15:1(11Z)/26:0) => Cytidine monophosphate + Hydrogen Ion + CL(14:1(9Z)/15:0/15:1(11Z)/26:0); catalysed by Cardiolipin synthase (CMP-forming) (CRD1); EC 2.7.8.41
10. CL(14:1(9Z)/15:0/15:1(11Z)/26:0) => CL(14:1(9Z)/15:0/15:1(11Z)/26:0) (the change is not specified)
11. CL(14:1(9Z)/15:0/15:1(11Z)/26:0) => 1-MLCL(0:0/16:0/16:0/16:0); catalysed by lipase Cldp1 (CENPK1137D_3078)
12. 1-MLCL(0:0/16:0/16:0/16:0) => 2-MLCL(16:0/16:0/16:0/0:0)
13. 2-MLCL(16:0/16:0/16:0/0:0) => 2-MLCL(16:0/16:0/16:0/0:0) (the change is not specified)
14. 2-MLCL(16:0/16:0/16:0/0:0) => CL(14:1(9Z)/15:0/15:1(11Z)/26:0); catalysed by transacylase Taz1p (CENPK1137D_1833)

## Proteins
Glycerol-3-phosphate O-acyltransferase 2 (GPT2, P36148); Glycerol-3-phosphate O-acyltransferase 1 (SCT1, P32784); acyl-CoA:lyso-phospholipid acyltransferase (ALE1, Q08548); Probable 1-acyl-sn-glycerol-3-phosphate acyltransferase (SLC1, P33333); Lipase 4 (TGL4, P36165); Lysophosphatidic acid:oleoyl-CoA acyltransferase 1 (LOA1, Q06508); Lipase 5 (TGL5, Q12043); CDP-diacylglycerol--glycerol-3-phosphate 3-phosphatidyltransferase (PGS1, P25578); Phosphatidate cytidylyltransferase, mitochondrial (TAM41, P53230); Phosphatidylglycerophosphatase GEP4, mitochondrial (GEP4, P38812); Protein UPS1, mitochondrial (UPS1, Q05776); Mitochondrial distribution and morphology protein 34 (MDM34, P53083); Phosphatidate cytidylyltransferase (CDS1, P38221); Mitochondrial distribution and morphology protein 35 (MDM35, O60200); Maintenance of mitochondrial morphology protein 1 (MMM1, P41800); Mitochondrial distribution and morphology protein 10 (MDM10, P18409); Mitochondrial distribution and morphology protein 12 (MDM12, Q92328); Cardiolipin synthase (CMP-forming) (CRD1, Q07560); lipase Cldp1 (CENPK1137D_3078, N1P9W4); transacylase Taz1p (CENPK1137D_1833, N1NWI7)

## Metabolites
(2E)-Hexadecenoyl-CoA; 1-MLCL(0:0/16:0/16:0/16:0); 1-palmitoylglycerol 3-phosphate; 2-MLCL(16:0/16:0/16:0/0:0); CDP-DG(14:1(9Z)/15:0); CDP-DG(15:1(11Z)/26:0); CL(14:1(9Z)/15:0/15:1(11Z)/26:0); Coenzyme A; Cytidine monophosphate; Cytidine triphosphate; Glycerol 3-phosphate; Glycerone phosphate; Hydrogen Ion; NADP; NADPH; PA(14:1(9Z)/15:0); PG(16:0/16:0); PGP(16:0/16:0); Palmityl-CoA; Phosphate; Pyrophosphate; Water

## Description
The biosynthesis of cardiolipin (CL) begins in the endoplasmic reticulum. Glycerone phosphate interacts with an NADPH resulting in the release of NADP and glycerol 3-phosphate. Glycerol 3-phosphate reacts with glycerol-3-phosphate O-acyltransferase resulting in the release of 1-acyl-sn-glycerol 3-phosphate (lysophosphatidic acid or LysoPA). The resulting compound reacts with an acyl-CoA via lysophosphatidate acyltransferase, resulting in the release of a phosphatidic acid (PA or 1,2-diacyl-sn-glycerol 3-phosphate). Phosphatidic acid is transported to the mitochondrial outer membrane. Once in, it gets transported into the mitochondrial inner membrane. The phosphatidic acid reacts with cytidine triphosphate through a phosphatidate cytidyltransferase resulting in the release of a CDP-diacylglycerol (CDP-DG). The resulting compound reacts with a glycerol 3-phosphate through a CDP-diacylglycerol-glycerol-3-phosphate 3-phosphatidyltransferase resulting in the release of cytidine monophosphate and phosphatidylglycerophosphate (PGP). PGP reacts with phosphatidylglycerophosphatase GEP4 resulting in the release of phosphatidylglycerol (PG). PG reacts with a CDP-DG through a cardiolipin synthase resulting in the release of CL and cytidine monophosphate. Cardiolipin remodelling begins with the removal of an acyl chain to form 1-monolysocardiolipin (1-MLCL) via the lipase Cld1p. This is followed by the enzyme Taz1p transferring an acyl chain from a phospholipid (e.g. phosphatidylcholine) to reform cardiolipin.

## References
PMID 8196651, PMID 7961476, PMID 15210723, PMID 7476212, PMID 8789261, PMID 9169874, PMID 11544256, PMID 8196765, PMID 24374639, PMID 7608137, PMID 1332308, PMID 8972579, PMID 8203164

Pathway: Cardiolipin Biosynthesis CL(14:1(9Z)/15:0/15:1(11Z)/26:0) (SMP0009883, PW010741)